Inorganic Ion Transport and Metabolism in an organism or community that the file does not name
Subsystem of model1 (xw685813-arch/ecixeh674), a genome-scale metabolic model of an organism or community that the file does not name. It holds 9 reactions and 25 genes.
The model file names no subsystems; reactions are grouped by the subsystem or pathway that their identifiers have in BiGG, VMH, KEGG or MetaCyc, so a group may be only a fragment of its pathway.

reaction | equation | compartment | EC | gene rule | PMID
rxn05528_c0: Copper-transporting ATPase | H2O [cytosol] + ATP [cytosol] + Cu2+ [cytosol] -> ADP [cytosol] + Phosphate [cytosol] + Cu2+ [extracellular space] + H+ [cytosol] | several | 3.6.3.4, 3.6.3.- | yuan-3zusi.CDS.2171 and yuan-3zusi.CDS.3066 and yuan-3zusi.CDS.2164 and yuan-3zusi.CDS.2150 and yuan-3zusi.CDS.2194 and yuan-3zusi.CDS.2185 and yuan-3zusi.CDS.2176 and yuan-3zusi.CDS.2170 and yuan-3zusi.CDS.2172 and yuan-3zusi.CDS.2166 and yuan-3zusi.CDS.2152 and yuan-3zusi.CDS.2168 and yuan-3zusi.CDS.2072 and yuan-3zusi.CDS.1633 and yuan-3zusi.CDS.2144 and yuan-3zusi.CDS.1719 and yuan-3zusi.CDS.2161 and yuan-3zusi.CDS.2159 and yuan-3zusi.CDS.2196 and yuan-3zusi.CDS.317 and yuan-3zusi.CDS.2142 | -
rxn05209_c0: Proton sodium antiport | H+ [cytosol] + Na+ [extracellular space] <-> H+ [extracellular space] + Na+ [cytosol] | several | - | yuan-3zusi.CDS.219 or yuan-3zusi.CDS.219 | -
rxn05516_c0: Cadmium-translocating P-type ATPase | H2O [cytosol] + ATP [cytosol] + Cd2+ [cytosol] -> ADP [cytosol] + Phosphate [cytosol] + H+ [cytosol] + Cd2+ [extracellular space] | several | 3.6.3.3, 3.6.3.46 | yuan-3zusi.CDS.2171 and yuan-3zusi.CDS.3066 and yuan-3zusi.CDS.2164 and yuan-3zusi.CDS.2150 and yuan-3zusi.CDS.2194 and yuan-3zusi.CDS.2185 and yuan-3zusi.CDS.2170 and yuan-3zusi.CDS.2176 and yuan-3zusi.CDS.2172 and yuan-3zusi.CDS.2166 and yuan-3zusi.CDS.2152 and yuan-3zusi.CDS.2168 and yuan-3zusi.CDS.2072 and yuan-3zusi.CDS.1633 and yuan-3zusi.CDS.2144 and yuan-3zusi.CDS.1719 and yuan-3zusi.CDS.2161 and yuan-3zusi.CDS.2159 and yuan-3zusi.CDS.317 and yuan-3zusi.CDS.2196 and yuan-3zusi.CDS.2142 | -
rxn08924_c0: Mg2+-importing ATPase | H2O [cytosol] + ATP [cytosol] + Mg [extracellular space] -> ADP [cytosol] + Phosphate [cytosol] + H+ [cytosol] + Mg [cytosol] | several | 3.6.3.2 | - | -
rxn08762_c0: K(+)-importing ATPase | H2O [cytosol] + ATP [cytosol] + K+ [extracellular space] -> ADP [cytosol] + Phosphate [cytosol] + H+ [cytosol] + K+ [cytosol] | several | 3.6.3.12, 3.6.3.10 | yuan-3zusi.CDS.809 or yuan-3zusi.CDS.808 or yuan-3zusi.CDS.810 | -
rxn08715_c0: Mercury (Hg+2) ABC transporter (periplasm) | H2O [cytosol] + ATP [cytosol] + Hg2+ [cytosol] -> ADP [cytosol] + Phosphate [cytosol] + H+ [cytosol] + Hg2+ [extracellular space] | several | - | yuan-3zusi.CDS.2171 and yuan-3zusi.CDS.3066 and yuan-3zusi.CDS.2164 and yuan-3zusi.CDS.2150 and yuan-3zusi.CDS.2194 and yuan-3zusi.CDS.2185 and yuan-3zusi.CDS.2176 and yuan-3zusi.CDS.2170 and yuan-3zusi.CDS.2172 and yuan-3zusi.CDS.2166 and yuan-3zusi.CDS.2152 and yuan-3zusi.CDS.2168 and yuan-3zusi.CDS.2072 and yuan-3zusi.CDS.1633 and yuan-3zusi.CDS.2144 and yuan-3zusi.CDS.1719 and yuan-3zusi.CDS.2161 and yuan-3zusi.CDS.2159 and yuan-3zusi.CDS.2196 and yuan-3zusi.CDS.317 and yuan-3zusi.CDS.2142 | -
rxn08502_e0: enterobactin Fe(III) binding (spontaneous) | Enterobactin + fe3 -> Fe-enterochlin | extracellular space | - | - | -
rxn08241_c0: cobalt (Co+2) transport via diffusion (extracellular to periplasm) | Co2+ [extracellular space] -> Co2+ [cytosol] | several | - | - | -
rxn08233_c0: Chloride/proton antiport | H+ [cytosol] + 2 Cl- [extracellular space] -> H+ [extracellular space] + 2 Cl- [cytosol] | several | - | - | -

Genes: yuan-3zusi.CDS.2171, yuan-3zusi.CDS.3066, yuan-3zusi.CDS.2164, yuan-3zusi.CDS.2150, yuan-3zusi.CDS.2194, yuan-3zusi.CDS.2185, yuan-3zusi.CDS.2176, yuan-3zusi.CDS.2170, yuan-3zusi.CDS.2172, yuan-3zusi.CDS.2166, yuan-3zusi.CDS.2152, yuan-3zusi.CDS.2168, yuan-3zusi.CDS.2072, yuan-3zusi.CDS.1633, yuan-3zusi.CDS.2144, yuan-3zusi.CDS.1719, yuan-3zusi.CDS.2161, yuan-3zusi.CDS.2159, yuan-3zusi.CDS.2196, yuan-3zusi.CDS.317, yuan-3zusi.CDS.2142, yuan-3zusi.CDS.219, yuan-3zusi.CDS.809, yuan-3zusi.CDS.808, yuan-3zusi.CDS.810